AGORA2 Escherichia coli PA25: NAD metabolism
Organism: Escherichia coli PA25
18 reactions and 16 genes.

- L-aspartate + Water + O2 => Hydrogen peroxide + Ammonium + Oxaloacetate in the cytosol. L-aspartate oxidase (EC 1.4.3.16), encoded by ECPA25_RS10140. MetaNetX MNXR81763.
- L-aspartate + Fumarate => proton + Iminoaspartate + Succinate in the cytosol. L-aspartate oxidase (EC 1.4.3.16), no gene assigned.
- Dihydroxyacetone phosphate + Iminoaspartate => 2 Water + hydrogenphosphate + quinolinate(2-) in the cytosol. quinolinate synthase (EC 4.1.99.-), encoded by 1005500.3.695.peg. MetaNetX MNXR84092.
- 2 proton + 5-Phospho-alpha-D-ribose 1-diphosphate + quinolinate(2-) => Carbon dioxide + Nicotinate D-ribonucleotide + Diphosphate in the cytosol. Nicotinate-Nucleotide Diphosphorylase (Carboxylating) (EC 2.4.2.19), encoded by 1005500.3.5218.peg. Rhea 12736; KEGG R03348; MetaNetX MNXR101980.
- ATP + proton + Nicotinate D-ribonucleotide => Deamino-NAD+ + Diphosphate in the cytosol. Nicotinate-Nucleotide Adenylyltransferase (EC 2.7.7.1, 2.7.7.18), encoded by 1005500.3.587.peg. Rhea 22863; KEGG R03005; MetaNetX MNXR101978.
- ATP + Deamino-NAD+ + Ammonium => AMP + proton + Nicotinamide adenine dinucleotide + Diphosphate in the cytosol. NAD synthase (nh3) (EC 6.3.1.5, 6.3.5.1), encoded by 1005500.3.2071.peg. Rhea 21191; KEGG R00189; MetaNetX MNXR101897.
- 5,6-Dimethylbenzimidazole + Nicotinate D-ribonucleotide => N1-(5-Phospho-alpha-D-ribosyl)-5,6-dimethylbenzimidazole + proton + Nicotinate in the cytosol. Nicotinate-nucleotide dimethylbenzimidazole phosphoribosyltransferase (EC 2.4.2.21), encoded by ECPA25_RS13835. MetaNetX MNXR3837.
- proton + Nicotinate + 5-Phospho-alpha-D-ribose 1-diphosphate => Nicotinate D-ribonucleotide + Diphosphate in the cytosol. NAPRTase (EC 2.4.2.11), encoded by ECPA25_RS20960. MetaNetX MNXR101910.
- Water + Nicotinate D-ribonucleotide => Nicotinate D-ribonucleoside + hydrogenphosphate in the cytosol. Nicotinate D-Ribonucleotide Phosphohydrolase (EC 3.1.3.-, 3.1.3.5), encoded by ECPA25_RS23330. Rhea 30938; KEGG R03346; MetaNetX MNXR102027.
- proton + Nicotinate + alpha-D-Ribose 1-phosphate <=> Nicotinate D-ribonucleoside + hydrogenphosphate in the cytosol. nucleotide phosphatase (EC 2.4.2.1), encoded by ECPA25_RS01060. MetaNetX MNXR3856.
- L-aspartate + O2 => Hydrogen peroxide + proton + Iminoaspartate in the cytosol. L-aspartate oxidase (EC 1.4.3.16), encoded by 1005500.3.3160.peg. MetaNetX MNXR81767.
- ATP + Nicotinamide adenine dinucleotide => ADP + proton + Nicotinamide adenine dinucleotide phosphate in the cytosol. NAD Kinase (EC 2.7.1.23), encoded by ECPA25_RS09975. Rhea 18632; KEGG R00104; MetaNetX MNXR101882.
- dTTP + Nicotinamide adenine dinucleotide => dTDP + proton + Nicotinamide adenine dinucleotide phosphate in the cytosol. NAD kinase (dTTP) (EC 2.7.1.23), encoded by ECPA25_RS09975. MetaNetX MNXR94325.
- ATP + proton + NMN => Nicotinamide adenine dinucleotide + Diphosphate in the cytosol. nicotinamide-nucleotide adenylyltransferase (EC 2.7.7.1, 2.7.7.18), encoded by ECPA25_RS01035. Rhea 21363; KEGG R00137; MetaNetX MNXR95841.
- ADP + proton + NMN => ATP + N-Ribosylnicotinamide in the cytosol. NMN phosphatase (EC 3.1.3.2), encoded by ECPA25_RS01035. MetaNetX MNXR4644.
- hydrogenphosphate + N-Ribosylnicotinamide <=> proton + Nicotinamide + alpha-D-Ribose 1-phosphate in the cytosol. Purine-Nucleoside Phosphorylase (EC 2.4.2.-, 2.4.2.1), encoded by ECPA25_RS01060. KEGG R02294; MetaNetX MNXR103048.
- Water + Nicotinamide => Nicotinate + Ammonium in the cytosol. nicotinamidase (EC 3.5.1.19), encoded by ECPA25_RS15140. MetaNetX MNXR83458.
- Nicotinamide adenine dinucleotide + Nicotinamide adenine dinucleotide phosphate - reduced <=> Nicotinamide adenine dinucleotide - reduced + Nicotinamide adenine dinucleotide phosphate in the cytosol. NAD(P) transhydrogenase (B-specific) (EC 1.6.1.1), encoded by ECPA25_RS03145 or ECPA25_RS15955 or ECPA25_RS15960. MetaNetX MNXR3771.